1919250.0 (lanl/friendlyNets): Galactose metabolism
Organism: Truepera sp. bin119
13 reactions and 14 genes.
The model file names no subsystems; reactions are grouped by the subsystem or pathway that their identifiers have in BiGG, VMH, KEGG or MetaCyc, so a group may be only a fragment of its pathway.

1. ATP:D-tagatose-6-phosphate 1-phosphotransferase (rxn02314_c0), EC 2.7.1.11, 2.7.1.144, 2.7.1.56
   D-Tagatose 6-phosphate + ATP -> D-Tagatose 1,6-biphosphate + ADP + H+  (cytosol)
   Genes: MCY4355538.1

2. D-Galactonate hydro-lyase (rxn02173_c0), EC 4.2.1.6
   D-Galactonate -> 2-Dehydro-3-deoxy-D-galactonate + H2O  (cytosol)
   Genes: MCY4354664.1

3. UDPglucose 4-epimerase (rxn00214_c0), EC 5.1.3.2
   UDP-glucose <-> UDP-galactose  (cytosol)
   Genes: MCY4353864.1 or MCY4354665.1 or MCY4355089.1 or MCY4354817.1 or MCY4353885.1

4. UDPglucose:alpha-D-galactose-1-phosphate uridylyltransferase (rxn00701_c0), EC 2.7.7.12
   UDP-glucose + D-Galactose 1-phosphate <-> UDP-galactose + Glucose-1-phosphate  (cytosol)
   Genes: MCY4353765.1 or MCY4353319.1

5. N-Acetyl-D-galactosamine 6-phosphate amidohydrolase (rxn03504_c0), EC 3.5.1.25
   N-Acetyl-D-galactosamine 6-phosphate + H2O <-> D-Galactosamine 6-phosphate + Acetate  (cytosol)
   Genes: MCY4354920.1

6. a-galactosidase (stachyose) (rxn02596_c0), EC 3.2.1.22
   Stachyose + H2O -> Galactose + Melitose  (cytosol)
   Genes: MCY4353773.1

7. melibiose galactohydrolase (rxn00817_c0), EC 3.2.1.22
   Melibiose + H2O <-> D-Glucose + Galactose  (cytosol)
   Genes: MCY4353773.1

8. ATP:D-galactose 1-phosphotransferase (rxn00808_c0), EC 2.7.1.6
   ATP + Galactose -> ADP + H+ + D-Galactose 1-phosphate  (cytosol)
   Genes: MCY4353766.1

9. UTP:alpha-D-galactose-1-phosphate uridylyltransferase (rxn00355_c0), EC 2.7.7.10
   D-Galactose 1-phosphate + UTP -> PPi + UDP-galactose  (cytosol)
   Genes: MCY4353765.1 or MCY4353319.1

10. Raffinose galactohydrolase (rxn00818_c0), EC 3.2.1.22
   Melitose + H2O -> Sucrose + Galactose  (cytosol)
   Genes: MCY4353773.1

11. sucrose glucohydrolase (rxn00575_c0), EC 3.2.1.10, 3.2.1.20, 3.2.1.48
   Sucrose + H2O -> D-Glucose + D-Fructose  (cytosol)
   Genes: MCY4353377.1

12. Raffinose fructohydrolase (rxn01737_c0), EC 3.2.1.26
   H2O + Melitose -> D-Fructose + Melibiose  (cytosol)
   Genes: MCY4355633.1

13. rxn03838 (rxn03838_c0), EC 3.2.1.22
   Manninotriose + H2O -> Galactose + Melibiose  (cytosol)
   Genes: MCY4353773.1

Genes: MCY4355538.1, MCY4354664.1, MCY4353864.1, MCY4354665.1, MCY4355089.1, MCY4354817.1, MCY4353885.1, MCY4353377.1, MCY4353773.1, MCY4353765.1, MCY4353319.1, MCY4354920.1, MCY4355633.1, MCY4353766.1